iCTH665 (maranasgroup/iCTH669): Peptidoglycan biosynthesis
Organism: an organism or community that the file does not name
5 reactions and 2 genes.
The model file names no subsystems; reactions are grouped by the subsystem or pathway that their identifiers have in BiGG, VMH, KEGG or MetaCyc, so a group may be only a fragment of its pathway.

reaction | equation | compartment | EC | gene rule | PMID
undecaprenyl-diphosphate phosphohydrolase | H2O_c + Bactoprenyl diphosphate c -> 2 H plus c + Phosphate_c + Undecaprenylphosphate_c | cytosol | 3.6.1.27 | GenBank_undecaprenol_kinase_Clo1313_2978 | -
UDPMurAc(oyl-L-Ala-D-gamma-Glu-L-Lys-D-Ala-D-Ala):undecaprenyl-phosphate phospho-N-acetylmuramoyl-pentapeptide-transferase | UDPMurAcoyl L Ala D gamma Glu L Lys D Ala D Ala c + Undecaprenylphosphate_c -> MurAcoyl L Ala D gamma Glu L Lys D Ala D Ala diphospho undecaprenol c + UMP_c | cytosol | 2.7.8.13 | GenBank_phospho__N__acetylmuramoyl__pentapeptide__transferase_Clo1313_1242 | -
UDP-N-acetylmuramoyl-L-alanyl-gamma-D-glutamyl-meso-2,6-diaminopimeloyl-D-alanyl-D-alanine:undecaprenyl-phosphate phospho-N-acetylmuramoyl-pentapeptide-transferase | Undecaprenylphosphate_c + UDP N acetylmuramoyl L alanyl D glutamyl 6 carboxy L lysyl D alanyl D alanine c -> Undecaprenyl diphospho N acetylmuramoyl L alanyl D glutamyl meso 2 6 diaminopimeloyl D alanyl D alanine c + UMP_c | cytosol | 2.7.8.13 | GenBank_phospho__N__acetylmuramoyl__pentapeptide__transferase_Clo1313_1242 | -
glycyl-tRNA:undecaprenyl-diphospho-N-acetylmuramoyl-(N-acetylglucosamine)-L-alanyl-D-isoglutaminyl-L-lysyl-D-alanyl-D-alanine N6-glycyltransferase | Glycyl tRNAGly c + Undecaprenyl diphospho N acetylmuramoyl N acetylglucosamine L alanyl D isoglutaminyl L lysyl D alanyl D alanine c -> H plus c + tRNAGly_c + cpd17666_c | cytosol | 2.3.2.-, 2.3.2.16 | - | -
L-alanyl-tRNA:undecaprenyl-diphospho-N-acetylmuramoyl-(N-acetylglucosamine)-L-alanyl-gamma-D-glutamyl-L-lysyl-D-alanyl-D-alanine N6-alanyltransferase | L Alanyl tRNA c + Undecaprenyl diphospho N acetylmuramoyl N acetylglucosamine L alanyl gamma D glutamyl L lysyl D alanyl D alanine c -> H plus c + tRNAAla_c + cpd17675_c | cytosol | 2.3.2.10 | - | -